Reactions with no subsystem in Streptomyces coelicolor A3(2) (part 2 of 4)
Subsystem of Streptomyces coelicolor A3(2) SEED model (ModelSEED/ProjectNotebooks), a genome-scale metabolic model of Streptomyces coelicolor A3(2). It holds 649 reactions and 478 genes.

- 0.884 dATP + 0.6692 dGTP + 0.6684 dCTP + 0.8807 TTP <=> 3.1023 PPi + DNA in the cytosol. DNA synthesis, encoded by (peg.1169 and peg.1442 and peg.1706 and peg.1736 and peg.1737 and peg.2433 and peg.2529 and peg.3498 and peg.3500 and peg.3830 and peg.3831 and peg.3835 and peg.3836 and peg.3864 and peg.4023 and peg.4752 and peg.5446 and peg.5530 and peg.5771 and peg.5785) or (peg.1169 and peg.1442 and peg.1706 and peg.1736 and peg.1737 and peg.2433 and peg.2529 and peg.3498 and peg.3500 and peg.3830 and peg.3831 and peg.3835 and peg.3836 and peg.3864 and peg.4023 and peg.4752 and peg.5530 and peg.5771 and peg.5785 and peg.7453) or (peg.1169 and peg.1442 and peg.1706 and peg.1736 and peg.1737 and peg.2433 and peg.2529 and peg.3498 and peg.3500 and peg.3830 and peg.3831 and peg.3864 and peg.4023 and peg.4752 and peg.5446 and peg.5530 and peg.5771 and peg.5785 and peg.7885) or (peg.1169 and peg.1442 and peg.1706 and peg.1736 and peg.1737 and peg.2433 and peg.2529 and peg.3498 and peg.3500 and peg.3830 and peg.3831 and peg.3864 and peg.4023 and peg.4752 and peg.5530 and peg.5771 and peg.5785 and peg.7453 and peg.7885) or (peg.1169 and peg.1442 and peg.1736 and peg.1737 and peg.2030 and peg.2433 and peg.2529 and peg.3498 and peg.3500 and peg.3830 and peg.3831 and peg.3835 and peg.3836 and peg.3864 and peg.4023 and peg.4752 and peg.5446 and peg.5530 and peg.5771 and peg.5785) or (peg.1169 and peg.1442 and peg.1736 and peg.1737 and peg.2030 and peg.2433 and peg.2529 and peg.3498 and peg.3500 and peg.3830 and peg.3831 and peg.3835 and peg.3836 and peg.3864 and peg.4023 and peg.4752 and peg.5530 and peg.5771 and peg.5785 and peg.7453) or (peg.1169 and peg.1442 and peg.1736 and peg.1737 and peg.2030 and peg.2433 and peg.2529 and peg.3498 and peg.3500 and peg.3830 and peg.3831 and peg.3864 and peg.4023 and peg.4752 and peg.5446 and peg.5530 and peg.5771 and peg.5785 and peg.7885) or (peg.1169 and peg.1442 and peg.1736 and peg.1737 and peg.2030 and peg.2433 and peg.2529 and peg.3498 and peg.3500 and peg.3830 and peg.3831 and peg.3864 and peg.4023 and peg.4752 and peg.5530 and peg.5771 and peg.5785 and peg.7453 and peg.7885) or (peg.1169 and peg.1442 and peg.1736 and peg.1737 and peg.2433 and peg.2529 and peg.3498 and peg.3500 and peg.3830 and peg.3831 and peg.3835 and peg.3836 and peg.3864 and peg.4023 and peg.4752 and peg.5446 and peg.5530 and peg.5771 and peg.5785 and peg.7990) or (peg.1169 and peg.1442 and peg.1736 and peg.1737 and peg.2433 and peg.2529 and peg.3498 and peg.3500 and peg.3830 and peg.3831 and peg.3835 and peg.3836 and peg.3864 and peg.4023 and peg.4752 and peg.5530 and peg.5771 and peg.5785 and peg.7453 and peg.7990) or (peg.1169 and peg.1442 and peg.1736 and peg.1737 and peg.2433 and peg.2529 and peg.3498 and peg.3500 and peg.3830 and peg.3831 and peg.3864 and peg.4023 and peg.4752 and peg.5446 and peg.5530 and peg.5771 and peg.5785 and peg.7885 and peg.7990) or (peg.1169 and peg.1442 and peg.1736 and peg.1737 and peg.2433 and peg.2529 and peg.3498 and peg.3500 and peg.3830 and peg.3831 and peg.3864 and peg.4023 and peg.4752 and peg.5530 and peg.5771 and peg.5785 and peg.7453 and peg.7885 and peg.7990) or (peg.1442 and peg.1706 and peg.1736 and peg.1737 and peg.2433 and peg.2529 and peg.3498 and peg.3500 and peg.3830 and peg.3831 and peg.3835 and peg.3836 and peg.3864 and peg.4023 and peg.4752 and peg.5446 and peg.5530 and peg.5771 and peg.5785 and peg.6436) or (peg.1442 and peg.1706 and peg.1736 and peg.1737 and peg.2433 and peg.2529 and peg.3498 and peg.3500 and peg.3830 and peg.3831 and peg.3835 and peg.3836 and peg.3864 and peg.4023 and peg.4752 and peg.5446 and peg.5530 and peg.5771 and peg.5785 and peg.6646) or (peg.1442 and peg.1706 and peg.1736 and peg.1737 and peg.2433 and peg.2529 and peg.3498 and peg.3500 and peg.3830 and peg.3831 and peg.3835 and peg.3836 and peg.3864 and peg.4023 and peg.4752 and peg.5446 and peg.5530 and peg.5771 and peg.5785 and peg.7279) or (peg.1442 and peg.1706 and peg.1736 and peg.1737 and peg.2433 and peg.2529 and peg.3498 and peg.3500 and peg.3830 and peg.3831 and peg.3835 and peg.3836 and peg.3864 and peg.4023 and peg.4752 and peg.5446 and peg.5530 and peg.5771 and peg.5785 and peg.7289) or (peg.1442 and peg.1706 and peg.1736 and peg.1737 and peg.2433 and peg.2529 and peg.3498 and peg.3500 and peg.3830 and peg.3831 and peg.3835 and peg.3836 and peg.3864 and peg.4023 and peg.4752 and peg.5530 and peg.5771 and peg.5785 and peg.6436 and peg.7453) or (peg.1442 and peg.1706 and peg.1736 and peg.1737 and peg.2433 and peg.2529 and peg.3498 and peg.3500 and peg.3830 and peg.3831 and peg.3835 and peg.3836 and peg.3864 and peg.4023 and peg.4752 and peg.5530 and peg.5771 and peg.5785 and peg.6646 and peg.7453) or (peg.1442 and peg.1706 and peg.1736 and peg.1737 and peg.2433 and peg.2529 and peg.3498 and peg.3500 and peg.3830 and peg.3831 and peg.3835 and peg.3836 and peg.3864 and peg.4023 and peg.4752 and peg.5530 and peg.5771 and peg.5785 and peg.7279 and peg.7453) or (peg.1442 and peg.1706 and peg.1736 and peg.1737 and peg.2433 and peg.2529 and peg.3498 and peg.3500 and peg.3830 and peg.3831 and peg.3835 and peg.3836 and peg.3864 and peg.4023 and peg.4752 and peg.5530 and peg.5771 and peg.5785 and peg.7289 and peg.7453) or (peg.1442 and peg.1706 and peg.1736 and peg.1737 and peg.2433 and peg.2529 and peg.3498 and peg.3500 and peg.3830 and peg.3831 and peg.3864 and peg.4023 and peg.4752 and peg.5446 and peg.5530 and peg.5771 and peg.5785 and peg.6436 and peg.7885) or (peg.1442 and peg.1706 and peg.1736 and peg.1737 and peg.2433 and peg.2529 and peg.3498 and peg.3500 and peg.3830 and peg.3831 and peg.3864 and peg.4023 and peg.4752 and peg.5446 and peg.5530 and peg.5771 and peg.5785 and peg.6646 and peg.7885) or (peg.1442 and peg.1706 and peg.1736 and peg.1737 and peg.2433 and peg.2529 and peg.3498 and peg.3500 and peg.3830 and peg.3831 and peg.3864 and peg.4023 and peg.4752 and peg.5446 and peg.5530 and peg.5771 and peg.5785 and peg.7279 and peg.7885) or (peg.1442 and peg.1706 and peg.1736 and peg.1737 and peg.2433 and peg.2529 and peg.3498 and peg.3500 and peg.3830 and peg.3831 and peg.3864 and peg.4023 and peg.4752 and peg.5446 and peg.5530 and peg.5771 and peg.5785 and peg.7289 and peg.7885) or (peg.1442 and peg.1706 and peg.1736 and peg.1737 and peg.2433 and peg.2529 and peg.3498 and peg.3500 and peg.3830 and peg.3831 and peg.3864 and peg.4023 and peg.4752 and peg.5530 and peg.5771 and peg.5785 and peg.6436 and peg.7453 and peg.7885) or (peg.1442 and peg.1706 and peg.1736 and peg.1737 and peg.2433 and peg.2529 and peg.3498 and peg.3500 and peg.3830 and peg.3831 and peg.3864 and peg.4023 and peg.4752 and peg.5530 and peg.5771 and peg.5785 and peg.6646 and peg.7453 and peg.7885) or (peg.1442 and peg.1706 and peg.1736 and peg.1737 and peg.2433 and peg.2529 and peg.3498 and peg.3500 and peg.3830 and peg.3831 and peg.3864 and peg.4023 and peg.4752 and peg.5530 and peg.5771 and peg.5785 and peg.7279 and peg.7453 and peg.7885) or (peg.1442 and peg.1706 and peg.1736 and peg.1737 and peg.2433 and peg.2529 and peg.3498 and peg.3500 and peg.3830 and peg.3831 and peg.3864 and peg.4023 and peg.4752 and peg.5530 and peg.5771 and peg.5785 and peg.7289 and peg.7453 and peg.7885) or (peg.1442 and peg.1736 and peg.1737 and peg.2030 and peg.2433 and peg.2529 and peg.3498 and peg.3500 and peg.3830 and peg.3831 and peg.3835 and peg.3836 and peg.3864 and peg.4023 and peg.4752 and peg.5446 and peg.5530 and peg.5771 and peg.5785 and peg.6436) or (peg.1442 and peg.1736 and peg.1737 and peg.2030 and peg.2433 and peg.2529 and peg.3498 and peg.3500 and peg.3830 and peg.3831 and peg.3835 and peg.3836 and peg.3864 and peg.4023 and peg.4752 and peg.5446 and peg.5530 and peg.5771 and peg.5785 and peg.6646) or (peg.1442 and peg.1736 and peg.1737 and peg.2030 and peg.2433 and peg.2529 and peg.3498 and peg.3500 and peg.3830 and peg.3831 and peg.3835 and peg.3836 and peg.3864 and peg.4023 and peg.4752 and peg.5446 and peg.5530 and peg.5771 and peg.5785 and peg.7279) or (peg.1442 and peg.1736 and peg.1737 and peg.2030 and peg.2433 and peg.2529 and peg.3498 and peg.3500 and peg.3830 and peg.3831 and peg.3835 and peg.3836 and peg.3864 and peg.4023 and peg.4752 and peg.5446 and peg.5530 and peg.5771 and peg.5785 and peg.7289) or (peg.1442 and peg.1736 and peg.1737 and peg.2030 and peg.2433 and peg.2529 and peg.3498 and peg.3500 and peg.3830 and peg.3831 and peg.3835 and peg.3836 and peg.3864 and peg.4023 and peg.4752 and peg.5530 and peg.5771 and peg.5785 and peg.6436 and peg.7453) or (peg.1442 and peg.1736 and peg.1737 and peg.2030 and peg.2433 and peg.2529 and peg.3498 and peg.3500 and peg.3830 and peg.3831 and peg.3835 and peg.3836 and peg.3864 and peg.4023 and peg.4752 and peg.5530 and peg.5771 and peg.5785 and peg.6646 and peg.7453) or (peg.1442 and peg.1736 and peg.1737 and peg.2030 and peg.2433 and peg.2529 and peg.3498 and peg.3500 and peg.3830 and peg.3831 and peg.3835 and peg.3836 and peg.3864 and peg.4023 and peg.4752 and peg.5530 and peg.5771 and peg.5785 and peg.7279 and peg.7453) or (peg.1442 and peg.1736 and peg.1737 and peg.2030 and peg.2433 and peg.2529 and peg.3498 and peg.3500 and peg.3830 and peg.3831 and peg.3835 and peg.3836 and peg.3864 and peg.4023 and peg.4752 and peg.5530 and peg.5771 and peg.5785 and peg.7289 and peg.7453) or (peg.1442 and peg.1736 and peg.1737 and peg.2030 and peg.2433 and peg.2529 and peg.3498 and peg.3500 and peg.3830 and peg.3831 and peg.3864 and peg.4023 and peg.4752 and peg.5446 and peg.5530 and peg.5771 and peg.5785 and peg.6436 and peg.7885) or (peg.1442 and peg.1736 and peg.1737 and peg.2030 and peg.2433 and peg.2529 and peg.3498 and peg.3500 and peg.3830 and peg.3831 and peg.3864 and peg.4023 and peg.4752 and peg.5446 and peg.5530 and peg.5771 and peg.5785 and peg.6646 and peg.7885) or (peg.1442 and peg.1736 and peg.1737 and peg.2030 and peg.2433 and peg.2529 and peg.3498 and peg.3500 and peg.3830 and peg.3831 and peg.3864 and peg.4023 and peg.4752 and peg.5446 and peg.5530 and peg.5771 and peg.5785 and peg.7279 and peg.7885) or (peg.1442 and peg.1736 and peg.1737 and peg.2030 and peg.2433 and peg.2529 and peg.3498 and peg.3500 and peg.3830 and peg.3831 and peg.3864 and peg.4023 and peg.4752 and peg.5446 and peg.5530 and peg.5771 and peg.5785 and peg.7289 and peg.7885) or (peg.1442 and peg.1736 and peg.1737 and peg.2030 and peg.2433 and peg.2529 and peg.3498 and peg.3500 and peg.3830 and peg.3831 and peg.3864 and peg.4023 and peg.4752 and peg.5530 and peg.5771 and peg.5785 and peg.6436 and peg.7453 and peg.7885) or (peg.1442 and peg.1736 and peg.1737 and peg.2030 and peg.2433 and peg.2529 and peg.3498 and peg.3500 and peg.3830 and peg.3831 and peg.3864 and peg.4023 and peg.4752 and peg.5530 and peg.5771 and peg.5785 and peg.6646 and peg.7453 and peg.7885) or (peg.1442 and peg.1736 and peg.1737 and peg.2030 and peg.2433 and peg.2529 and peg.3498 and peg.3500 and peg.3830 and peg.3831 and peg.3864 and peg.4023 and peg.4752 and peg.5530 and peg.5771 and peg.5785 and peg.7279 and peg.7453 and peg.7885) or (peg.1442 and peg.1736 and peg.1737 and peg.2030 and peg.2433 and peg.2529 and peg.3498 and peg.3500 and peg.3830 and peg.3831 and peg.3864 and peg.4023 and peg.4752 and peg.5530 and peg.5771 and peg.5785 and peg.7289 and peg.7453 and peg.7885) or (peg.1442 and peg.1736 and peg.1737 and peg.2433 and peg.2529 and peg.3498 and peg.3500 and peg.3830 and peg.3831 and peg.3835 and peg.3836 and peg.3864 and peg.4023 and peg.4752 and peg.5446 and peg.5530 and peg.5771 and peg.5785 and peg.6436 and peg.7990) or (peg.1442 and peg.1736 and peg.1737 and peg.2433 and peg.2529 and peg.3498 and peg.3500 and peg.3830 and peg.3831 and peg.3835 and peg.3836 and peg.3864 and peg.4023 and peg.4752 and peg.5446 and peg.5530 and peg.5771 and peg.5785 and peg.6646 and peg.7990) or (peg.1442 and peg.1736 and peg.1737 and peg.2433 and peg.2529 and peg.3498 and peg.3500 and peg.3830 and peg.3831 and peg.3835 and peg.3836 and peg.3864 and peg.4023 and peg.4752 and peg.5446 and peg.5530 and peg.5771 and peg.5785 and peg.7279 and peg.7990) or (peg.1442 and peg.1736 and peg.1737 and peg.2433 and peg.2529 and peg.3498 and peg.3500 and peg.3830 and peg.3831 and peg.3835 and peg.3836 and peg.3864 and peg.4023 and peg.4752 and peg.5446 and peg.5530 and peg.5771 and peg.5785 and peg.7289 and peg.7990) or (peg.1442 and peg.1736 and peg.1737 and peg.2433 and peg.2529 and peg.3498 and peg.3500 and peg.3830 and peg.3831 and peg.3835 and peg.3836 and peg.3864 and peg.4023 and peg.4752 and peg.5530 and peg.5771 and peg.5785 and peg.6436 and peg.7453 and peg.7990) or (peg.1442 and peg.1736 and peg.1737 and peg.2433 and peg.2529 and peg.3498 and peg.3500 and peg.3830 and peg.3831 and peg.3835 and peg.3836 and peg.3864 and peg.4023 and peg.4752 and peg.5530 and peg.5771 and peg.5785 and peg.6646 and peg.7453 and peg.7990) or (peg.1442 and peg.1736 and peg.1737 and peg.2433 and peg.2529 and peg.3498 and peg.3500 and peg.3830 and peg.3831 and peg.3835 and peg.3836 and peg.3864 and peg.4023 and peg.4752 and peg.5530 and peg.5771 and peg.5785 and peg.7279 and peg.7453 and peg.7990) or (peg.1442 and peg.1736 and peg.1737 and peg.2433 and peg.2529 and peg.3498 and peg.3500 and peg.3830 and peg.3831 and peg.3835 and peg.3836 and peg.3864 and peg.4023 and peg.4752 and peg.5530 and peg.5771 and peg.5785 and peg.7289 and peg.7453 and peg.7990) or (peg.1442 and peg.1736 and peg.1737 and peg.2433 and peg.2529 and peg.3498 and peg.3500 and peg.3830 and peg.3831 and peg.3864 and peg.4023 and peg.4752 and peg.5446 and peg.5530 and peg.5771 and peg.5785 and peg.6436 and peg.7885 and peg.7990) or (peg.1442 and peg.1736 and peg.1737 and peg.2433 and peg.2529 and peg.3498 and peg.3500 and peg.3830 and peg.3831 and peg.3864 and peg.4023 and peg.4752 and peg.5446 and peg.5530 and peg.5771 and peg.5785 and peg.6646 and peg.7885 and peg.7990) or (peg.1442 and peg.1736 and peg.1737 and peg.2433 and peg.2529 and peg.3498 and peg.3500 and peg.3830 and peg.3831 and peg.3864 and peg.4023 and peg.4752 and peg.5446 and peg.5530 and peg.5771 and peg.5785 and peg.7279 and peg.7885 and peg.7990) or (peg.1442 and peg.1736 and peg.1737 and peg.2433 and peg.2529 and peg.3498 and peg.3500 and peg.3830 and peg.3831 and peg.3864 and peg.4023 and peg.4752 and peg.5446 and peg.5530 and peg.5771 and peg.5785 and peg.7289 and peg.7885 and peg.7990) or (peg.1442 and peg.1736 and peg.1737 and peg.2433 and peg.2529 and peg.3498 and peg.3500 and peg.3830 and peg.3831 and peg.3864 and peg.4023 and peg.4752 and peg.5530 and peg.5771 and peg.5785 and peg.6436 and peg.7453 and peg.7885 and peg.7990) or (peg.1442 and peg.1736 and peg.1737 and peg.2433 and peg.2529 and peg.3498 and peg.3500 and peg.3830 and peg.3831 and peg.3864 and peg.4023 and peg.4752 and peg.5530 and peg.5771 and peg.5785 and peg.6646 and peg.7453 and peg.7885 and peg.7990) or (peg.1442 and peg.1736 and peg.1737 and peg.2433 and peg.2529 and peg.3498 and peg.3500 and peg.3830 and peg.3831 and peg.3864 and peg.4023 and peg.4752 and peg.5530 and peg.5771 and peg.5785 and peg.7279 and peg.7453 and peg.7885 and peg.7990) or (peg.1442 and peg.1736 and peg.1737 and peg.2433 and peg.2529 and peg.3498 and peg.3500 and peg.3830 and peg.3831 and peg.3864 and peg.4023 and peg.4752 and peg.5530 and peg.5771 and peg.5785 and peg.7289 and peg.7453 and peg.7885 and peg.7990).
- ADP + trdrd => H2O + dADP + trdox in the cytosol. Ribonucleotide reductase: ADP (EC 1.17.4.1), encoded by peg.5180 and peg.5181.
- dATP + GMP <=> GDP + dADP in the cytosol. guanylate kinase (GMP:dATP) (EC 2.7.4.8), encoded by peg.1446.
- ATP + dADP <=> ADP + dATP in the cytosol. ATP:nucleoside-diphosphate phosphatransferase (EC 2.7.4.6), encoded by peg.2577.
- UDP + trdrd => H2O + dUDP + trdox in the cytosol. 2'-Deoxyuridine 5'-diphosphate:oxidized-thioredoxin (EC 1.17.4.1), encoded by peg.5180 and peg.5181.
- ATP + dUMP <=> ADP + dUDP in the cytosol. ATP:dTMP phosphotransferase (EC 2.7.4.4), encoded by peg.5579.
- H2O2 + trdrd => 2 H2O + trdox in the cytosol. hydrogen peroxide reductase (thioredoxin) (EC 1.11.1.-), encoded by peg.3846 or peg.5390 or peg.852.
- ATP + L-Tyrosine + L-Cysteine + 1-deoxy-D-xylulose5-phosphate => H2O + CO2 + PPi + AMP + L-Alanine + 4-Methyl-5--2-phosphoethyl-thiazole + 4-Hydroxy-benzylalcohol in the cytosol. thiazole phosphate synthesis, encoded by (peg.1021 and peg.2074 and peg.2075 and peg.5133) or (peg.1888 and peg.2074 and peg.2075 and peg.5133) or (peg.2074 and peg.2075 and peg.2112 and peg.5133) or (peg.2074 and peg.2075 and peg.2123 and peg.5133) or (peg.2074 and peg.2075 and peg.5133 and peg.5438).
- S-Adenosyl-L-methionine + 2-Octaprenyl-3-methyl-5-hydroxy-6-methoxy-1,4-benzoquinone <=> S-Adenosyl-homocysteine + Ubiquinone-8 in the cytosol. 3-demethylubiquinone-9 3-o-methyltransferase (EC 2.1.1.64), encoded by peg.7147.
- Glycerol-3-phosphate + CDP-1,2-dioctadec-11-enoylglycerol <=> CMP + Phosphatidylglycerophosphate dioctadec-11-enoyl in the cytosol. Phosphatidylglycerol synthase (n-C18:1) (EC 2.7.8.5), encoded by peg.1356 or peg.1494 or peg.5702 or peg.6692.
- Glycerol-3-phosphate + CDP-1,2-ditetradecanoylglycerol <=> CMP + Phosphatidylglycerophosphate ditetradecanoyl in the cytosol. Phosphatidylglycerol synthase (n-C14:0) (EC 2.7.8.5), encoded by peg.1356 or peg.1494 or peg.5702 or peg.6692.
- H2O + 2-dodecanoyl-sn-glycerol 3-phosphate <=> H+ + Glycerol-3-phosphate + ddca in the cytosol. Lysophospholipase L2 (2-acylglycerophosphotidate, n-C12:0) (EC 3.1.1.5), encoded by peg.6901.
- H2O + 1-hexadecanoyl-sn-glycerol 3-phosphate <=> H+ + Glycerol-3-phosphate + Palmitate in the cytosol. Lysophospholipase L1 (2-acylglycerophosphotidate, n-C16:0) (periplasm) (EC 3.1.1.5), encoded by peg.6901.
- H2O + 1-tetradec-7-enoyl-sn-glycerol 3-phosphate <=> H+ + Glycerol-3-phosphate + tetradecenoate in the cytosol. Lysophospholipase L1 (2-acylglycerophosphotidate, n-C14:1) (periplasm) (EC 3.1.1.5), encoded by peg.6901.
- H2O + 1-tetradecanoyl-sn-glycerol 3-phosphate <=> H+ + Glycerol-3-phosphate + Myristic acid in the cytosol. Lysophospholipase L1 (2-acylglycerophosphotidate, n-C14:0) (periplasm) (EC 3.1.1.5), encoded by peg.6901.
- H2O + 2-hexadec-9-enoyl-sn-glycerol 3-phosphate <=> H+ + Glycerol-3-phosphate + hexadecenoate in the cytosol. Lysophospholipase L2 (2-acylglycerophosphotidate, n-C16:1) (EC 3.1.1.5), encoded by peg.6901.
- Glycerol-3-phosphate + CDP-1,2-diisopentadecanoylglycerol <=> CMP + Diisopentadecanoylphosphatidylglycerophosphate in the cytosol. isopentadecanoyl-CDPdiacylglycerol:sn-glycerol-3-phosphate 3-phosphatidyltransferase (EC 2.7.8.5), encoded by peg.1356 or peg.1494 or peg.5702 or peg.6692.
- Glycerol-3-phosphate + CDP-1,2-dianteisoheptadecanoylglycerol <=> CMP + Dianteisoheptadecanoylphosphatidylglycerophosphate in the cytosol. anteisoheptadecanoyl-CDPdiacylglycerol:sn-glycerol-3-phosphate 3-phosphatidyltransferase (EC 2.7.8.5), encoded by peg.1356 or peg.1494 or peg.5702 or peg.6692.
- H2O + 1-octadec-11-enoyl-sn-glycerol 3-phosphate <=> H+ + Glycerol-3-phosphate + octadecenoate in the cytosol. Lysophospholipase L1 (2-acylglycerophosphotidate, n-C18:1) (periplasm) (EC 3.1.1.5), encoded by peg.6901.
- Glycerol-3-phosphate + CDP-1,2-ditetradec-7-enoylglycerol <=> CMP + Phosphatidylglycerophosphate ditetradec-7-enoyl in the cytosol. Phosphatidylglycerol synthase (n-C14:1) (EC 2.7.8.5), encoded by peg.1356 or peg.1494 or peg.5702 or peg.6692.
- Glycerol-3-phosphate + fa11coa => CoA + 1-isoheptadecanoyl-sn-glycerol 3-phosphate in the cytosol. isoheptadecanoyl-glycerol-3-phosphate O-acyltransferase (EC 2.3.1.15), encoded by INITIAL GAP FILLING.
- fa11coa + 1-isoheptadecanoyl-sn-glycerol 3-phosphate => CoA + 1,2-diisoheptadecanoyl-sn-glycerol 3-phosphate in the cytosol. isoheptadecanoyl-1-acylglycerol-3-phosphate O-acyltransferase (EC 2.3.1.51), encoded by peg.1052 or peg.1195 or peg.1533 or peg.2088 or peg.5511.
- CTP + 1,2-diisoheptadecanoyl-sn-glycerol 3-phosphate <=> PPi + CDP-1,2-diisoheptadecanoylglycerol in the cytosol. isoheptadecanoyl-phosphatidate cytidylyltransferase (EC 2.7.7.41), encoded by peg.5581.
- L-Serine + CDP-1,2-diisoheptadecanoylglycerol => CMP + H+ + Diisoheptadecanoylphosphatidylserine in the cytosol. isoheptadecanoyl-CDPdiacylglycerol-serine O-phosphatidyltransferase (EC 2.7.8.8), encoded by peg.6405.
- 2 H+ + Diisoheptadecanoylphosphatidylserine <=> CO2 + Diisoheptadecanoylphosphatidylethanolamine in the cytosol. isoheptadecanoyl-phosphatidylserine decarboxylase (EC 4.1.1.65), encoded by peg.6406.
- H2O + 1,2-diisoheptadecanoyl-sn-glycerol 3-phosphate => Phosphate + H+ + 1,2-Diisoheptadecanoyl-sn-glycerol in the cytosol. isoheptadecanoyl-phosphatidic acid phosphatase (EC 3.1.3.4), encoded by GAP FILLING.
- UDP-glucose + 1,2-Diisoheptadecanoyl-sn-glycerol <=> UDP + Monoglucosyl-1,2 diisoheptadecanoylglycerol in the cytosol. isoheptadecanoyl-UDP-glucosyltransferase (monoglucosyl), encoded by INITIAL GAP FILLING.
- UDP-glucose + Monoglucosyl-1,2 diisoheptadecanoylglycerol <=> UDP + Diglucosyl-1,2 diisoheptadecanoylglycerol in the cytosol. isoheptadecanoyl-UDP-glucosyltransferase (diglucosyl), encoded by INITIAL GAP FILLING.
- 24 CDPglycerol + Diglucosyl-1,2 diisoheptadecanoylglycerol <=> 24 CMP + Isoheptadecanoyllipoteichoic acid (n=24), linked, unsubstituted in the cytosol. isoheptadecanoyl-lipoteichoic acid synthesis (n=24), linked, unsubstituted (EC 2.7.8.12), encoded by INITIAL GAP FILLING.
- 24 UDP-N-acetylglucosamine + Isoheptadecanoyllipoteichoic acid (n=24), linked, unsubstituted <=> 24 UDP + Isoheptadecanoyllipoteichoic acid (n=24), linked, N-acetyl-D-glucosamine in the cytosol. isoheptadecanoyl-lipoteichoic acid synthesis (n=24), linked, N-acetylglucosamine substituted (EC 2.7.8.-), encoded by peg.5317.
- 24 UDP-glucose + Isoheptadecanoyllipoteichoic acid (n=24), linked, unsubstituted <=> 24 UDP + Isoheptadecanoyllipoteichoic acid (n=24), linked, glucose substituted in the cytosol. isoheptadecanoyl-lipoteichoic acid synthesis (n=24), linked, glucose substituted (EC 2.4.1.52), encoded by INITIAL GAP FILLING.
- 24 ATP + 24 D-Alanine + Isoheptadecanoyllipoteichoic acid (n=24), linked, unsubstituted => 24 PPi + 24 AMP + Isoheptadecanoyllipoteichoic acid (n=24), linked, D-alanine substituted in the cytosol. isoheptadecanoyl-lipoteichoic acid synthesis (n=24), unlinked, D-alanine substituted, encoded by INITIAL GAP FILLING.
- Glycerol-3-phosphate + fa12coa => CoA + 1-anteisoheptadecanoyl-sn-glycerol 3-phosphate in the cytosol. anteisoheptadecanoyl-glycerol-3-phosphate O-acyltransferase (EC 2.3.1.15), encoded by INITIAL GAP FILLING.
- fa12coa + 1-anteisoheptadecanoyl-sn-glycerol 3-phosphate => CoA + 1,2-dianteisoheptadecanoyl-sn-glycerol 3-phosphate in the cytosol. anteisoheptadecanoyl-1-acylglycerol-3-phosphate O-acyltransferase (EC 2.3.1.51), encoded by peg.1052 or peg.1195 or peg.1533 or peg.2088 or peg.5511.
- CTP + 1,2-dianteisoheptadecanoyl-sn-glycerol 3-phosphate <=> PPi + CDP-1,2-dianteisoheptadecanoylglycerol in the cytosol. anteisoheptadecanoyl-phosphatidate cytidylyltransferase (EC 2.7.7.41), encoded by peg.5581.
- L-Serine + CDP-1,2-dianteisoheptadecanoylglycerol => CMP + H+ + Dianteisoheptadecanoylphosphatidylserine in the cytosol. anteisoheptadecanoyl-CDPdiacylglycerol-serine O-phosphatidyltransferase (EC 2.7.8.8), encoded by peg.6405.
- 2 H+ + Dianteisoheptadecanoylphosphatidylserine <=> CO2 + Dianteisoheptadecanoylphosphatidylethanolamine in the cytosol. anteisoheptadecanoyl-phosphatidylserine decarboxylase (EC 4.1.1.65), encoded by peg.6406.
- H2O + 1,2-dianteisoheptadecanoyl-sn-glycerol 3-phosphate => Phosphate + H+ + 1,2-Dianteisoheptadecanoyl-sn-glycerol in the cytosol. anteisoheptadecanoyl-phosphatidic acid phosphatase (EC 3.1.3.4), encoded by GAP FILLING.
- UDP-glucose + 1,2-Dianteisoheptadecanoyl-sn-glycerol <=> UDP + Monoglucosyl-1,2 dianteisoheptadecanoylglycerol in the cytosol. anteisoheptadecanoyl-UDP-glucosyltransferase (monoglucosyl), encoded by INITIAL GAP FILLING.
- UDP-glucose + Monoglucosyl-1,2 dianteisoheptadecanoylglycerol <=> UDP + Diglucosyl-1,2 dianteisoheptadecanoylglycerol in the cytosol. anteisoheptadecanoyl-UDP-glucosyltransferase (diglucosyl), encoded by INITIAL GAP FILLING.
- 24 CDPglycerol + Diglucosyl-1,2 dianteisoheptadecanoylglycerol <=> 24 CMP + Anteisoheptadecanoyllipoteichoic acid (n=24), linked, unsubstituted in the cytosol. anteisoheptadecanoyl-lipoteichoic acid synthesis (n=24), linked, unsubstituted (EC 2.7.8.12), encoded by INITIAL GAP FILLING.
- 24 UDP-N-acetylglucosamine + Anteisoheptadecanoyllipoteichoic acid (n=24), linked, unsubstituted <=> 24 UDP + Anteisoheptadecanoyllipoteichoic acid (n=24), linked, N-acetyl-D-glucosamine in the cytosol. anteisoheptadecanoyl-lipoteichoic acid synthesis (n=24), linked, N-acetylglucosamine substituted (EC 2.7.8.-), encoded by peg.5317.
- 24 UDP-glucose + Anteisoheptadecanoyllipoteichoic acid (n=24), linked, unsubstituted <=> 24 UDP + Anteisoheptadecanoyllipoteichoic acid (n=24), linked, glucose substituted in the cytosol. anteisoheptadecanoyl-lipoteichoic acid synthesis (n=24), linked, glucose substituted (EC 2.4.1.52), encoded by INITIAL GAP FILLING.
- 24 ATP + 24 D-Alanine + Anteisoheptadecanoyllipoteichoic acid (n=24), linked, unsubstituted => 24 PPi + 24 AMP + Anteisoheptadecanoyllipoteichoic acid (n=24), linked, D-alanine substituted in the cytosol. anteisoheptadecanoyl-lipoteichoic acid synthesis (n=24), unlinked, D-alanine substituted, encoded by INITIAL GAP FILLING.
- CTP + Glycerol-3-phosphate <=> PPi + CDPglycerol in the cytosol. CTP:sn-glycerol-3-phosphate cytidylyltransferase (EC 2.7.7.39), encoded by GAP FILLING.
- 24 CDPglycerol + Diglucosyl-1,2 distearoylglycerol <=> 24 CMP + Stearoyllipoteichoic acid (n=24), linked, unsubstituted in the cytosol. stearoyl-lipoteichoic acid synthesis (n=24), linked, unsubstituted (EC 2.7.8.12), encoded by INITIAL GAP FILLING.
- 24 UDP-N-acetylglucosamine + Stearoyllipoteichoic acid (n=24), linked, unsubstituted <=> 24 UDP + Stearoyllipoteichoic acid (n=24), linked, N-acetyl-D-glucosamine in the cytosol. stearoyl-lipoteichoic acid synthesis (n=24), linked, N-acetylglucosamine substituted (EC 2.7.8.-), encoded by peg.5317.
- 24 UDP-glucose + Stearoyllipoteichoic acid (n=24), linked, unsubstituted <=> 24 UDP + Stearoyllipoteichoic acid (n=24), linked, glucose substituted in the cytosol. stearoyl-lipoteichoic acid synthesis (n=24), linked, glucose substituted (EC 2.4.1.52), encoded by INITIAL GAP FILLING.
- 24 ATP + 24 D-Alanine + Stearoyllipoteichoic acid (n=24), linked, unsubstituted => 24 PPi + 24 AMP + Stearoyllipoteichoic acid (n=24), linked, D-alanine substituted in the cytosol. stearoyl-lipoteichoic acid synthesis (n=24), unlinked, D-alanine substituted, encoded by INITIAL GAP FILLING.
- H2O + 1-Acyl-sn-glycero-3-phosphoglycerol octadec-11-enoyl <=> H+ + Glycerophosphoglycerol + octadecenoate in the cytosol. Lysophospholipase L1 (2-acylglycerophosphoglycerol, n-C18:1) (periplasm) (EC 3.1.1.5), encoded by peg.6901.
- H2O + 1-Acyl-sn-glycero-3-phosphoglycerol hexadec-9-enoyl <=> H+ + Glycerophosphoglycerol + hexadecenoate in the cytosol. Lysophospholipase L1 (2-acylglycerophosphoglycerol, n-C16:1) (periplasm) (EC 3.1.1.5), encoded by peg.6901.
- H2O + 2-Acyl-sn-glycero-3-phosphoglycerol dodecanoyl <=> H+ + ddca + Glycerophosphoglycerol in the cytosol. Lysophospholipase L2 (2-acylglycerophosphoglycerol, n-C12:0) (EC 3.1.1.5), encoded by peg.6901.
- H2O + 2-Acyl-sn-glycero-3-phosphoethanolamine dodecanoyl <=> H+ + Glycerophosphoethanolamine + ddca in the cytosol. Lysophospholipase L2 (2-acylglycerophosphoethanolamine, n-C12:0) (EC 3.1.1.5), encoded by peg.6901.
- H2O + 2-Acyl-sn-glycero-3-phosphoethanolamine (n-C16:0) <=> H+ + Palmitate + Glycerophosphoethanolamine in the cytosol. Lysophospholipase L2 (2-acylglycerophosphoethanolamine, n-C16:0) (EC 3.1.1.5), encoded by peg.6901.
- H2O + 2-Acyl-sn-glycero-3-phosphoglycerol hexadecanoyl <=> H+ + Palmitate + Glycerophosphoglycerol in the cytosol. Lysophospholipase L2 (2-acylglycerophosphoglycerol, n-C16:0) (EC 3.1.1.5), encoded by peg.6901.
- H2O + 2-Acyl-sn-glycero-3-phosphoglycerol hexadec-9-enoyl <=> H+ + Glycerophosphoglycerol + hexadecenoate in the cytosol. Lysophospholipase L2 (2-acylglycerophosphoglycerol, n-C16:1) (EC 3.1.1.5), encoded by peg.6901.
- H2O + 2-Acyl-sn-glycero-3-phosphoglycerol tetradec-7-enoyl <=> H+ + Glycerophosphoglycerol + tetradecenoate in the cytosol. Lysophospholipase L2 (2-acylglycerophosphoglycerol, n-C14:1) (EC 3.1.1.5), encoded by peg.6901.
- H2O + 1-Acyl-sn-glycero-3-phosphoglycerol tetradec-7-enoyl <=> H+ + Glycerophosphoglycerol + tetradecenoate in the cytosol. Lysophospholipase L1 (2-acylglycerophosphoglycerol, n-C14:1) (periplasm) (EC 3.1.1.5), encoded by peg.6901.
- H2O + 1-Acyl-sn-glycero-3-phosphoglycerol tetradecanoyl <=> H+ + Glycerophosphoglycerol + Myristic acid in the cytosol. Lysophospholipase L1 (2-acylglycerophosphoglycerol, n-C14:0) (periplasm) (EC 3.1.1.5), encoded by peg.6901.
- H2O + 1-Acyl-sn-glycero-3-phosphoglycerol octadecanoyl <=> H+ + Glycerophosphoglycerol + ocdca_C18H35O2 in the cytosol. Lysophospholipase L1 (2-acylglycerophosphoglycerol, n-C18:0) (periplasm) (EC 3.1.1.5), encoded by peg.6901.
- H2O + 1-Acyl-sn-glycero-3-phosphoglycerol octadecanoyl <=> H+ + ocdca + Glycerophosphoglycerol in the cytosol. Lysophospholipase L1 (2-acylglycerophosphoglycerol, n-C18:0) (periplasm) (EC 3.1.1.5), encoded by peg.6901.
- ATP + CoA + H+ + ocdca => PPi + AMP + strcoa in the cytosol. fatty-acid--CoA ligase (octadecanoate) (EC 6.2.1.3), encoded by peg.2097 or peg.2526 or peg.2685 or peg.287 or peg.3396 or peg.4458 or peg.6141 or peg.6490 or peg.6727 or peg.6903 or peg.7178 or peg.7263.
- strcoa + 1-octadecanoyl-sn-glycerol 3-phosphate => CoA + 1,2-dioctadecanoyl-sn-glycerol 3-phosphate in the cytosol. stearoyl-1-acylglycerol-3-phosphate O-acyltransferase (EC 2.3.1.51), encoded by peg.1052 or peg.1195 or peg.1533 or peg.2088 or peg.5511.
- CTP + 1,2-dioctadecanoyl-sn-glycerol 3-phosphate <=> PPi + CDP-1,2-dioctadecanoylglycerol in the cytosol. CDP-diacylglycerol synthetase (n-C18:0) (EC 2.7.7.41), encoded by peg.5581.
- L-Serine + CDP-1,2-dioctadecanoylglycerol => CMP + H+ + phosphatidylserine dioctadecanoyl in the cytosol. Phosphatidylserine syntase (n-C18:0) (EC 2.7.8.8), encoded by peg.6405.
- 2 H+ + phosphatidylserine dioctadecanoyl <=> CO2 + phosphatidylethanolamine dioctadecanoyl in the cytosol. Phosphatidylserine decarboxylase (n-C18:0) (EC 4.1.1.65), encoded by peg.6406.
- ATP + 1,2-Diacyl-sn-glycerol dioctadecanoyl <=> ADP + 1,2-dioctadecanoyl-sn-glycerol 3-phosphate in the cytosol. diacylglycerol kinase (n-C18:0) (EC 2.7.1.107), encoded by GAP FILLING.
- CoA + Octodecanoyl-ACP <=> strcoa + ACP in the cytosol. stearyl-ACP:[acyl-carrier-protein] transferase (EC 2.3.1.3), encoded by peg.2352.
- Isobutyryl-CoA + ACP <=> CoA + isobutyryl-ACP in the cytosol. 2-methylpropionyl-CoA:[acyl-carrier-protein] transferase (EC 2.3.1.0), encoded by peg.2352.
- H+ + Malonyl-acyl-carrierprotein- + isobutyryl-ACP => CO2 + ACP + 4-methyl-3-oxo-pentanoyl-ACP in the cytosol. 2-methylpropionyl-ACP:malonyl-[acyl-carrier-protein] C-acyltransferase (decarboxylating) (EC 2.3.1.0), encoded by peg.2355 or peg.3208 or peg.519 or (peg.5835 and peg.5837).
- Isovaleryl-CoA + ACP <=> CoA + isovaleryl-ACP in the cytosol. 3-methylbutanoyl-CoA:[acyl-carrier-protein] transferase (EC 2.3.1.0), encoded by peg.2352.
- H+ + Malonyl-acyl-carrierprotein- + isovaleryl-ACP => CO2 + ACP + 5-methyl-3-oxo-hexanoyl-ACP in the cytosol. 3-methylbutanoyl-ACP:malonyl-[acyl-carrier-protein] C-acyltransferase (decarboxylating) (EC 2.3.1.0), encoded by peg.2355 or peg.3208 or peg.519 or (peg.5835 and peg.5837).
- CoA + 14-methyl-pentadecanoyl-ACP <=> fa6coa + ACP in the cytosol. 14-methyl-pentadecanoyl-ACP:[acyl-carrier-protein] transferase (EC 2.3.1.0), encoded by peg.2352.
- fa6coa + 1-isohexadecanoyl-sn-glycerol 3-phosphate => CoA + 1,2-diisohexadecanoyl-sn-glycerol 3-phosphate in the cytosol. isohexadecanoyl-1-acylglycerol-3-phosphate O-acyltransferase (EC 2.3.1.51), encoded by peg.1052 or peg.1195 or peg.1533 or peg.2088 or peg.5511.
- CTP + 1,2-diisohexadecanoyl-sn-glycerol 3-phosphate <=> PPi + CDP-1,2-diisohexadecanoylglycerol in the cytosol. isohexadecanoyl-phosphatidate cytidylyltransferase (EC 2.7.7.41), encoded by peg.5581.
- L-Serine + CDP-1,2-diisohexadecanoylglycerol => CMP + H+ + Diisohexadecanoylphosphatidylserine in the cytosol. isohexadecanoyl-CDPdiacylglycerol-serine O-phosphatidyltransferase (EC 2.7.8.8), encoded by peg.6405.
- 2 H+ + Diisohexadecanoylphosphatidylserine <=> CO2 + Diisohexadecanoylphosphatidylethanolamine in the cytosol. isohexadecanoyl-phosphatidylserine decarboxylase (EC 4.1.1.65), encoded by peg.6406.
- CoA + 12-methyl-tridecanoyl-ACP <=> fa1coa + ACP in the cytosol. 12-methyl-tridecanoyl-ACP:[acyl-carrier-protein] transferase (EC 2.3.1.0), encoded by peg.2352.
- fa1coa + 1-isotetradecanoyl-sn-glycerol 3-phosphate => CoA + 1,2-diisotetradecanoyl-sn-glycerol 3-phosphate in the cytosol. isotetradecanoyl-1-acylglycerol-3-phosphate O-acyltransferase (EC 2.3.1.51), encoded by peg.1052 or peg.1195 or peg.1533 or peg.2088 or peg.5511.
- CTP + 1,2-diisotetradecanoyl-sn-glycerol 3-phosphate <=> PPi + CDP-1,2-diisotetradecanoylglycerol in the cytosol. isotetradecanoyl-phosphatidate cytidylyltransferase (EC 2.7.7.41), encoded by peg.5581.
- L-Serine + CDP-1,2-diisotetradecanoylglycerol => CMP + H+ + Diisotetradecanoylphosphatidylserine in the cytosol. isotetradecanoyl-CDPdiacylglycerol-serine O-phosphatidyltransferase (EC 2.7.8.8), encoded by peg.6405.
- 2 H+ + Diisotetradecanoylphosphatidylserine <=> CO2 + Diisotetradecanoylphosphatidylethanolamine in the cytosol. isotetradecanoyl-phosphatidylserine decarboxylase (EC 4.1.1.65), encoded by peg.6406.
- CoA + hexadecanoyl-acp <=> Palmitoyl-CoA + ACP in the cytosol. hexadecanoyl-ACP:[acyl-carrier-protein] transferase (EC 2.3.1.2), encoded by peg.2352.
- Palmitoyl-CoA + 1-hexadecanoyl-sn-glycerol 3-phosphate => CoA + 1,2-dihexadecanoyl-sn-glycerol 3-phosphate in the cytosol. palmitoyl-1-acylglycerol-3-phosphate O-acyltransferase (EC 2.3.1.51), encoded by peg.1052 or peg.1195 or peg.1533 or peg.2088 or peg.5511.
- CTP + 1,2-dihexadecanoyl-sn-glycerol 3-phosphate <=> PPi + CDP-1,2-dihexadecanoylglycerol in the cytosol. CDP-diacylglycerol synthetase (n-C16:0) (EC 2.7.7.41), encoded by peg.5581.
- L-Serine + CDP-1,2-dihexadecanoylglycerol => CMP + H+ + phosphatidylserine dihexadecanoyl in the cytosol. Phosphatidylserine syntase (n-C16:0) (EC 2.7.8.8), encoded by peg.6405.
- 2 H+ + phosphatidylserine dihexadecanoyl <=> CO2 + phosphatidylethanolamine dihexadecanoyl in the cytosol. Phosphatidylserine decarboxylase (n-C16:0) (EC 4.1.1.65), encoded by peg.6406.
- CoA + 13-methyl-tetra-decanoyl-ACP <=> fa3coa + ACP in the cytosol. 13-methyl-tetra-decanoyl-ACP:[acyl-carrier-protein] transferase (EC 2.3.1.0), encoded by peg.2352.
- fa3coa + 1-isopentadecanoyl-sn-glycerol 3-phosphate => CoA + 1,2-diisopentadecanoyl-sn-glycerol 3-phosphate in the cytosol. isopentadecanoyl-1-acylglycerol-3-phosphate O-acyltransferase (EC 2.3.1.51), encoded by peg.1052 or peg.1195 or peg.1533 or peg.2088 or peg.5511.
- CTP + 1,2-diisopentadecanoyl-sn-glycerol 3-phosphate <=> PPi + CDP-1,2-diisopentadecanoylglycerol in the cytosol. isopentadecanoyl-phosphatidate cytidylyltransferase (EC 2.7.7.41), encoded by peg.5581.
- L-Serine + CDP-1,2-diisopentadecanoylglycerol => CMP + H+ + Diisopentadecanoylphosphatidylserine in the cytosol. isopentadecanoyl-CDPdiacylglycerol-serine O-phosphatidyltransferase (EC 2.7.8.8), encoded by peg.6405.